One subsystem of Path2Models BMID000000141536, a genome-scale metabolic model of Thermoanaerobacter mathranii (strain DSM 11426 / CIP 108742 / A3): 2 reactions and 3 genes.
The model assigns no subsystems; reactions are grouped by the KEGG pathway of their KEGG reaction, so a group may be only a fragment of its pathway. Arrows are two-way because the pipeline did not curate directions.

- 2-oxoglutarate + L-tyrosine zwitterion <-> 3-(4-hydroxyphenyl)pyruvate + L-glutamate in the intracellular. L-tyrosine:2-oxoglutarate aminotransferase (EC 2.6.1.1, 2.6.1.5, 2.6.1.57, 2.6.1.9), encoded by Tmath_1214 or Tmath_1797.
- prephenate + NAD(+) <-> NADH(2-) + CO(2) + 3-(4-hydroxyphenyl)pyruvate in the intracellular. Prephenate:NAD+ oxidoreductase(decarboxylating) (EC 1.3.1.12, 1.3.1.43, 1.3.1.52), encoded by Tmath_1029.

Subsystem: Novobiocin biosynthesis